Taurine and hypotaurine metabolism in Klebsiella pneumoniae subsp pneumoniae 12 3578
Subsystem of AGORA2 Klebsiella pneumoniae subsp pneumoniae 12 3578, a genome-scale metabolic model of Klebsiella pneumoniae subsp pneumoniae 12 3578, version 2.01. It holds 3 reactions and 6 genes.
Reactions are grouped by the subsystem they have in other AGORA2 strains.

1. 3-Sulfoalanine Carboxy-Lyase, EC 4.1.1.15, 4.1.1.29
   L-cysteate(1-) + H+ => CO2 + Taurine  (cytoplasm)
   Genes: WP_004205167.1

2. L-arginine:taurine amidinotransferase
   L-arginine + Taurine <=> Ornithine + Taurocyamine  (cytoplasm)
   Genes: J175_RS0125610 or J175_RS0118130 or J175_RS0111265 or WP_004204228.1

3. Hypotaurine:NAD+ Oxidoreductase
   H2O + Hypotaurine + NAD+ <=> H+ + NADH + Taurine  (cytoplasm)
   Genes: WP_004204946.1